bin26.mdl (vicru93/Community-scale-metabolic-modelling-in-AD): Valine, leucine and isoleucine degradation
Organism: an organism or community that the file does not name
4 reactions and 12 genes.
The model file names no subsystems; reactions are grouped by the subsystem or pathway that their identifiers have in BiGG, VMH, KEGG or MetaCyc, so a group may be only a fragment of its pathway.

1. L-Isoleucine:2-oxoglutarate aminotransferase, EC 2.6.1.42
   2-Oxoglutarate + L-Isoleucine <-> L-Glutamate + 3MOP  (cytosol)
   Genes: bin26.fa_assembly.RAST.CDS.1607 and bin26.fa_assembly.RAST.CDS.1607_mRNA

2. L-Valine:2-oxoglutarate aminotransferase, EC 2.6.1.6, 2.6.1.42
   2-Oxoglutarate + L-Valine <-> L-Glutamate + 3-Methyl-2-oxobutanoate  (cytosol)
   Genes: bin26.fa_assembly.RAST.CDS.1607 and bin26.fa_assembly.RAST.CDS.1607_mRNA

3. L-Leucine:2-oxoglutarate aminotransferase, EC 2.6.1.6, 2.6.1.67, 2.6.1.42
   2-Oxoglutarate + L-Leucine <-> L-Glutamate + 4MOP  (cytosol)
   Genes: bin26.fa_assembly.RAST.CDS.1607 and bin26.fa_assembly.RAST.CDS.1607_mRNA

4. (S)-3-methyl-2-oxopentanoate:ferredoxin oxidoreductase (decarboxylating; CoA-2-methylbutanoylating), EC 1.2.7.7
   CoA + 3MOP + 2 Oxidizedferredoxin -> CO2 + H+ + 2-Methylbutyryl-CoA + 2 Reducedferredoxin  (cytosol)
   Genes: bin26.fa_assembly.RAST.CDS.2718_mRNA and bin26.fa_assembly.RAST.CDS.2720 and bin26.fa_assembly.RAST.CDS.299 and bin26.fa_assembly.RAST.CDS.2721 and bin26.fa_assembly.RAST.CDS.2718 and bin26.fa_assembly.RAST.CDS.2720_mRNA and bin26.fa_assembly.RAST.CDS.2719_mRNA and bin26.fa_assembly.RAST.CDS.2721_mRNA and bin26.fa_assembly.RAST.CDS.2719 and bin26.fa_assembly.RAST.CDS.299_mRNA

Genes: bin26.fa_assembly.RAST.CDS.1607, bin26.fa_assembly.RAST.CDS.1607_mRNA, bin26.fa_assembly.RAST.CDS.2718_mRNA, bin26.fa_assembly.RAST.CDS.2720, bin26.fa_assembly.RAST.CDS.299, bin26.fa_assembly.RAST.CDS.2721, bin26.fa_assembly.RAST.CDS.2718, bin26.fa_assembly.RAST.CDS.2720_mRNA, bin26.fa_assembly.RAST.CDS.2719_mRNA, bin26.fa_assembly.RAST.CDS.2721_mRNA, bin26.fa_assembly.RAST.CDS.2719, bin26.fa_assembly.RAST.CDS.299_mRNA